AGORA2 Staphylococcus epidermidis NIHLM040: Inositol phosphate metabolism
Organism: Staphylococcus epidermidis NIHLM040
6 reactions and 5 genes.

1. ATP:1D-Myo-Inositol-1, 3, 4, 6-Tetrakisphosphate 5-Phosphotransferase (HMR_6568), EC 2.7.1.140
   ATP + myo-inositol 1,3,4,6-tetrakisphosphate(8-) → ADP + H+ + myo-inositol 1,3,4,5,6-pentakisphosphate(10-)  (cytosol)
   Genes: WP_002498575.1 or HMPREF9986_RS03385

2. myo-Inositol-hexakisphosphate 6-phosphohydrolase (MINOHPPH)
   H2O + myo-inositol hexakisphosphate(12-) ⇌ myo-inositol 1,3,4,5,6-pentakisphosphate(10-) + phosphate  (cytosol)
   Genes: HMPREF9986_RS09110

3. Myo-Inositol 1-Phosphatase (MI1PP), EC 3.1.3.25
   H2O + 1D-myo-inositol 1-phosphate(2-) → myo-inositol + phosphate  (cytosol)
   Genes: HMPREF9986_RS06695

4. Myo-Inositol 3-Phosphatase (MI3PP), EC 3.1.3.25
   H2O + 1D-myo-inositol 3-phosphate(2-) → myo-inositol + phosphate  (cytosol)
   Genes: HMPREF9986_RS06695

5. Myo-Inositol 4-Phosphatase (MI4PP), EC 3.1.3.25
   H2O + 1D-myo-inositol 4-phosphate(2-) → myo-inositol + phosphate  (cytosol)
   Genes: HMPREF9986_RS06695

6. ATP:1-phosphatidyl-1D-myo-inositol-4-phosphate 5-phosphotransferase (PMIPPT)
   ATP + 1-phosphatidyl-1D-myo-inositol 4-phosphate(3-) ⇌ ADP + H+ + phosphatidylinositol 4,5-bisphosphate  (cytosol)
   Genes: WP_002497929.1

Genes: WP_002498575.1, HMPREF9986_RS03385, HMPREF9986_RS06695, HMPREF9986_RS09110, WP_002497929.1